One subsystem of 654.213 (emmamglass/ProbioticsAndWomensHealth), a genome-scale metabolic model of Aeromonas veronii: 6 reactions and 2 genes.
The model file names no subsystems; reactions are grouped by the subsystem or pathway that their identifiers have in BiGG, VMH, KEGG or MetaCyc, so a group may be only a fragment of its pathway.
The model names genes by KEGG entries, such as rxy:Rxyl_1794. These are probably homologs, not this organism's own genes.

reaction | equation | compartment | EC | gene rule | PMID
4-Methylcatechol:oxygen 2,3-oxidoreductase(decyclizing) | 4-Methylcatechol + O2 => 2-Hydroxy-5-methyl-cis,cis-muconic semialdehyde + H+ | cytosol | 1.13.11.2 | rxy:Rxyl_1794 | -
3-Methylcatechol:oxygen 2,3-oxidoreductase(decyclizing) | 3-Methylcatechol + O2 => 2-Hydroxy-6-oxo-hept-2,4-dienoate + H+ | cytosol | 1.13.11.2 | rxy:Rxyl_1794 | -
rxn03603 | Toluate + NADPH + O2 + H+ => 4-Methylcyclohexa-3,5-diene-1,2-cis-diol-1-carboxylic acid + NADP | cytosol | 1.14.12.- | suld:B5M07_19095 | -
rxn03728 | o-Toluate + NADH + O2 + H+ => 1,2-Dihydroxy-6-methylcyclohexa-3,5-dienecarboxylate + NAD | cytosol | 1.14.12.- | suld:B5M07_19095 | -
benzoate 1,2-dioxygenase | NADH + O2 + H+ + Toluate => 4-Methylcyclohexa-3,5-diene-1,2-cis-diol-1-carboxylic acid + NAD | cytosol | 1.14.12.- | suld:B5M07_19095 | -
benzoate 1,2-dioxygenase | m-toluate + NADH + O2 + H+ => 1,2-Dihydroxy-3-methylcyclohexa-3,5-dienecarboxylate + NAD | cytosol | 1.14.12.- | suld:B5M07_19095 | -

Subsystem: Xylene degradation